One subsystem of output_orthofinder_from_CFT073 (PaulineGHG/aucomana), a genome-scale metabolic model of an organism or community that the file does not name: 4 reactions and 11 genes.

reaction | equation | compartment | EC | gene rule | PMID
Fumarate hydratase class II | (S)-malate ⇌ H2O + fumarate | cytosol | - | (EC042_1780) or (EC042_4487) or (EC042_1779) | -
Fumarate reductase 13 kDa hydrophobic protein | a menaquinol + fumarate ⇌ a menaquinone + succinate | cytosol | - | (EC042_4627) or (EC042_4629) or (EC042_4630) or (EC042_4628) | -
Succinyl-CoA synthetase | succinate + coenzyme A + ATP ⇌ succinyl-CoA + ADP + phosphate | cytosol | - | (EC042_0745) or (EC042_0746) or (EC042_0746) | -
NAD-dependent malic enzyme | (S)-malate + NAD+ ⇌ oxaloacetate + NADH + H+ | cytosol | - | (EC042_3521) or (EC042_1612) | -

Genes: EC042_1780, EC042_4487, EC042_1779, EC042_3521, EC042_1612, EC042_4627, EC042_4629, EC042_4630, EC042_4628, EC042_0745, EC042_0746

Subsystem: incomplete reductive TCA cycle